One subsystem of Rhodosporidium toruloides-GEM_v1.3.0 (ranaabarghout/kinGEMs), a genome-scale metabolic model of Rhodotorula toruloides NP11: 5 reactions and 2 genes.
The model file names no subsystems; reactions are grouped by the subsystem or pathway that their identifiers have in BiGG, VMH, KEGG or MetaCyc, so a group may be only a fragment of its pathway.

- 1D-myo-inositol 1,4,5-trisphosphate + ATP + H+ -> 1D-myo-inositol 1,4,5,6-tetrakisphosphate + ADP in the nucleus. inositol-1,4,5-triphosphate 6-kinase, nucleus (EC 2.7.1.151), encoded by RHTO_06284. Rhea 17717; KEGG R05800; MetaNetX MNXR109847. Included by getModelFromHomology
- 1D-myo-inositol 1,4,5,6-tetrakisphosphate + ATP + H+ -> ADP + myo-inositol 1,3,4,5,6-pentakisphosphate in the nucleus. inositol-1,4,5,6- tetrakisphosphate 3-kinase, nucleus (EC 2.7.1.151), encoded by RHTO_06284. Rhea 11856; KEGG R05801; MetaNetX MNXR109848. Included by getModelFromHomology
- 1D-myo-inositol 1,4,5-trisphosphate + ATP + H+ -> 1D-myo-inositol 1,3,4,5-tetrakisphosphate + ADP in the nucleus. inositol-1,4,5-trisphosphate 3-kinase, nucleus (EC 2.7.1.151), encoded by RHTO_06284. Rhea 11020; KEGG R03433; MetaNetX MNXR108166. Included by getModelFromHomology
- 1D-myo-inositol 1,3,4,5-tetrakisphosphate + ATP + H+ -> ADP + myo-inositol 1,3,4,5,6-pentakisphosphate in the nucleus. inositol-1,3,4,5-triphosphate 6-kinase, nucleus (EC 2.7.1.151), encoded by RHTO_06284. KEGG R10953; MetaNetX MNXR114260. Included by getModelFromHomology
- 1D-myo-inositol 1-phosphate + H2O -> myo-inositol + phosphate in the cytoplasm. myo-inositol 1-phosphatase (EC 3.1.3.25), encoded by RHTO_05640. Rhea 27670; KEGG R01185; MetaNetX MNXR101570. Included by getModelFromHomology

Genes: RHTO_06284, RHTO_05640

Subsystem: Phosphatidylinositol signaling system